M_pneumoniae_iJW145 (Nikku03/cell): Cysteine and methionine metabolism
Organism: Mycoplasmoides pneumoniae M129
3 reactions and 2 genes.
The model file names no subsystems; reactions are grouped by the subsystem or pathway that their identifiers have in BiGG, VMH, KEGG or MetaCyc, so a group may be only a fragment of its pathway.

1. ATP:L-methione S-adenosyltransferase (R)
   ATP + L-Methionine + H2O => S-Adenosyl-L-methionine + Pyrophosphate + Orthophosphate  (cytosol)
   Genes: MPN060

2. DNA methylierung (Mpn)
   S-Adenosyl-L-methionine + DNA (Mpn) => 5mcDNA (Mpn) + S-Adenosyl-L-homocysteine  (cytosol)
   Genes: MPN108

3. S-Adenosyl-L-homocysteine hydrolase
   S-Adenosyl-L-homocysteine + H2O => L-Homocysteine + Adenosine  (cytosol)

Genes: MPN108, MPN060